Riboflavin metabolism in an organism or community that the file does not name
Subsystem of bin6.mdl (vicru93/Community-scale-metabolic-modelling-in-AD), a genome-scale metabolic model of an organism or community that the file does not name. It holds 8 reactions and 5 genes.
The model file names no subsystems; reactions are grouped by the subsystem or pathway that their identifiers have in BiGG, VMH, KEGG or MetaCyc, so a group may be only a fragment of its pathway.

1. D-ribulose 5-phosphate formate-lyase (L-3,4-dihydroxybutan-2-one 4-phosphate-forming), EC 4.1.99.12
   D-Ribulose5-phosphate => Formate + H+ + 3-4-dihydroxy-2-butanone4-phosphate  (cytosol)
   Genes: bin6.fa_assembly.RAST.CDS.2407

2. GTP 7,8-8,9-dihydrolase (diphosphate-forming), EC 3.5.4.25
   3 H2O + GTP => PPi + Formate + 3 H+ + 2,5-Diamino-6-(5'-phosphoribosylamino)-4-pyrimidineone  (cytosol)
   Genes: bin6.fa_assembly.RAST.CDS.2407

3. 2,5-Diamino-6-hydroxy-4-(5-phosphoribosylamino)-pyrimidine 2-aminohydrolase, EC 3.5.4.26
   H2O + H+ + 2,5-Diamino-6-(5'-phosphoribosylamino)-4-pyrimidineone => NH3 + 5-Amino-6--5-phosphoribosylaminouracil  (cytosol)
   Genes: bin6.fa_assembly.RAST.CDS.2409

4. 5-amino-6-(5-phosphoribitylamino)uracil:NADP+ 1'-oxidoreductase, EC 1.1.1.193
   NADP + 5-Amino-6--5-phosphoribitylaminouracil <=> NADPH + H+ + 5-Amino-6--5-phosphoribosylaminouracil  (cytosol)
   Genes: bin6.fa_assembly.RAST.CDS.2409

5. 6,7-Dimethyl-8-(1-D-ribityl)lumazine:6,7-dimethyl-8-(1-D-ribityl)lumazine 2,3-butanediyltransferase, EC 2.5.1.9
   H+ + 2 6-7-Dimethyl-8--1-D-ribityllumazine => Riboflavin + 4--1-D-Ribitylamino-5-aminouracil  (cytosol)
   Genes: bin6.fa_assembly.RAST.CDS.2408_mRNA and bin6.fa_assembly.RAST.CDS.2408

6. ATP:riboflavin 5'-phosphotransferase, EC 2.7.1.26
   ATP + Riboflavin <=> ADP + FMN + H+  (cytosol)
   Genes: bin6.fa_assembly.RAST.CDS.2538

7. ATP:FMN adenylyltransferase, EC 2.7.7.2
   ATP + FMN => PPi + FAD  (cytosol)
   Genes: bin6.fa_assembly.RAST.CDS.2538

8. 2,5-diamino-6-ribitylamino-4(3H)-pyrimidinone 5'-phosphate deaminase, EC 3.5.4.-
   H2O + H+ + 2,5-diamino-6-ribitylamino-4(3H)-pyrimidinone 5'-phosphate => NH3 + 5-Amino-6--5-phosphoribitylaminouracil  (cytosol)
   Genes: bin6.fa_assembly.RAST.CDS.2409

Genes: bin6.fa_assembly.RAST.CDS.2407, bin6.fa_assembly.RAST.CDS.2538, bin6.fa_assembly.RAST.CDS.2408_mRNA, bin6.fa_assembly.RAST.CDS.2408, bin6.fa_assembly.RAST.CDS.2409